# Benzoate degradation - Brucella melitensis M28
KEGG pathway bmz00362
Organism: Brucella melitensis M28 (Prokaryotes > Bacteria > Alphaproteobacteria > Brucella)
Genes are placed on KEGG's reference pathway by orthology. The organism may not use every step.
Only part of this genome's gene assignments is listed here.
Class: Metabolism > Xenobiotics biodegradation and metabolism

Reactions:
* 2-Oxo-2,3-dihydrofuran-5-acetate => 3-Oxoadipate. 2-Oxo-2,3-dihydrofuran-5-acetate + H2O <=> 3-Oxoadipate (R02991, EC 3.1.1.24). Catalysed by 3-oxoadipate enol-lactonase: pcaD (BM28_B0613).
* Cyclohexane-1-carboxylate => trans-4-Hydroxycyclohexanecarboxylate. Cyclohexane-1-carboxylate + 2 Reduced ferredoxin + Oxygen + 2 H+ <=> trans-4-Hydroxycyclohexanecarboxylate + 2 Oxidized ferredoxin + H2O (R13327, EC 1.14.15.40). Catalysed by 3-phenylpropionate/trans-cinnamate dioxygenase ferredoxin reductase component: BM28_B0697.
* Catechol => 2-Hydroxymuconate semialdehyde. Catechol + Oxygen <=> 2-Hydroxymuconate semialdehyde (R00816, EC 1.13.11.2). Catalysed by catechol 2,3-dioxygenase: BM28_A0855.
* 3-Oxoadipyl-CoA => Succinyl-CoA + Acetyl-CoA. Succinyl-CoA + Acetyl-CoA <=> CoA + 3-Oxoadipyl-CoA (R00829, EC 2.3.1.174). Catalysed by 3-oxoadipyl-CoA thiolase: pcaF (BM28_B0605).
* 3-Carboxy-cis,cis-muconate => 2-Carboxy-2,5-dihydro-5-oxofuran-2-acetate. 2-Carboxy-2,5-dihydro-5-oxofuran-2-acetate <=> 3-Carboxy-cis,cis-muconate (R03307, EC 5.5.1.2). Catalysed by 3-carboxy-cis,cis-muconate cycloisomerase: pcaB (BM28_B0617).
* 2-Carboxy-2,5-dihydro-5-oxofuran-2-acetate <=> 2-Oxo-2,3-dihydrofuran-5-acetate. 2-Carboxy-2,5-dihydro-5-oxofuran-2-acetate <=> 2-Oxo-2,3-dihydrofuran-5-acetate + CO2 (R03470, EC 4.1.1.44). Catalysed by 4-carboxymuconolactone decarboxylase: pcaC (BM28_B0614).
* 4-Hydroxybenzoate <=> 3,4-Dihydroxybenzoate. 4-Hydroxybenzoate + Oxygen + NADPH + H+ <=> 3,4-Dihydroxybenzoate + NADP+ + H2O (R01298, EC 1.14.13.2). Catalysed by p-hydroxybenzoate 3-monooxygenase: pobA (BM28_B0611).
* 3-Hydroxypimeloyl-CoA => 3-Oxopimeloyl-CoA. 3-Hydroxypimeloyl-CoA + NAD+ <=> 3-Oxopimeloyl-CoA + NADH + H+ (R05305, EC 1.1.1.35). Catalysed by 3-hydroxyacyl-CoA dehydrogenase / enoyl-CoA hydratase / 3-hydroxybutyryl-CoA epimerase: BM28_B0761.
* Crotonoyl-CoA => (S)-3-Hydroxybutanoyl-CoA. (S)-3-Hydroxybutanoyl-CoA <=> Crotonoyl-CoA + H2O (R03026, EC 4.2.1.17). Catalysed by enoyl-CoA hydratase: BM28_A2172, BM28_B0216, BM28_B1081; 3-hydroxyacyl-CoA dehydrogenase / enoyl-CoA hydratase / 3-hydroxybutyryl-CoA epimerase: BM28_B0761.
* (S)-3-Hydroxybutanoyl-CoA => Acetoacetyl-CoA. (S)-3-Hydroxybutanoyl-CoA + NADP+ <=> Acetoacetyl-CoA + NADPH + H+ (R01976, EC 1.1.1.157). Catalysed by 3-hydroxybutyryl-CoA dehydrogenase: BM28_A1957, BM28_B0217.
* Acetoacetyl-CoA => Acetyl-CoA. 2 Acetyl-CoA <=> CoA + Acetoacetyl-CoA (R00238, EC 2.3.1.9). Catalysed by acetyl-CoA C-acetyltransferase: BM28_A1767, BM28_B0425, BM28_B0762.
* 3-Sulfocatechol => 2-Hydroxymuconate. 3-Sulfocatechol + Oxygen + H2O <=> 2-Hydroxymuconate + Sulfite (R07795, EC 1.13.11.2). Catalysed by catechol 2,3-dioxygenase: BM28_A0855.
